One subsystem of KB18 (AGStecher/OMM12-Resource), a genome-scale metabolic model of Acutalibacter muris: 21 reactions and 4 genes.

1. Ethanol:NAD+ oxidoreductase, EC 1.1.1.1
   NAD + Ethanol <=> H+ + NADH + Acetaldehyde  (cytosol)
   Genes: QQR29307_1

2. Glycerol:NAD+ oxidoreductase, EC 1.1.1.1
   NAD + Glycerol <=> H+ + NADH + D-Glyceraldehyde  (cytosol)
   Genes: QQR29307_1 or QQR29447_1 or QQR31850_1

3. L-Leucine:2-oxoglutarate aminotransferase, EC 2.6.1.42
   2-Oxoglutarate + L-Leucine <=> L-Glutamate + 4MOP  (cytosol)
   Genes: QQR28934_1

4. L-Valine:2-oxoglutarate aminotransferase, EC 2.6.1.42
   2-Oxoglutarate + L-Valine <=> L-Glutamate + 3-Methyl-2-oxobutanoate  (cytosol)
   Genes: QQR28934_1

5. L-Isoleucine:2-oxoglutarate aminotransferase, EC 2.6.1.42
   2-Oxoglutarate + L-Isoleucine <=> L-Glutamate + 3MOP  (cytosol)
   Genes: QQR28934_1

6. (3S)-3-Methyl-2-oxopentanoate carboxy-lyase, EC 4.1.1.72
   H+ + 3MOP => CO2 + 2-Methylbutanal  (cytosol)

7. Retinol:NAD+ oxidoreductase, EC 1.1.1.1
   NAD + Retinol <=> H+ + NADH + Retinal  (cytosol)
   Genes: QQR29307_1

8. Propane-1,3-diol:NAD+ 1-oxidoreductase, EC 1.1.1.1
   H+ + NADH + Propanal <=> NAD + Optal  (cytosol)
   Genes: QQR29307_1

9. Phenylethylalcohol:NAD+ oxidoreductase, EC 1.1.1.1
   NAD + 2-phenylethanol <=> H+ + NADH + alpha-Tolualdehyde  (cytosol)
   Genes: QQR29307_1

10. 4-Hydroxyphenylethanol:NAD+ oxidoreductase, EC 1.1.1.1
   NAD + Tyrosol <=> H+ + NADH + 4-Hydroxyphenylacetaldehyde  (cytosol)
   Genes: QQR29307_1

11. rxn03282, EC 1.1.1.1
   NAD + 5beta-Cholestane-3alpha,7alpha,26-triol <=> H+ + NADH + 3alpha,7alpha-Dihydroxy-5beta-cholestan-26-al  (cytosol)
   Genes: QQR29307_1

12. 3,4-Dihydroxyphenylethyleneglycol:NAD+ oxidoreductase, EC 1.1.1.1
   NAD + 3,4-Dihydroxyphenylethyleneglycol <=> H+ + NADH + 3,4-Dihydroxymandelaldehyde  (cytosol)
   Genes: QQR29307_1

13. 3-Methylbutanol:NAD(P) oxidoreductase, EC 1.1.1.1
   NAD + Isoamyl alcohol <=> H+ + NADH + 3-Methylbutanal  (cytosol)
   Genes: QQR29307_1

14. 1-hydroxymethylnaphthalene:NAD+ oxidoreductase, EC 1.1.1.1
   NAD + 1-Naphthalenemethanol <=> H+ + NADH + 1-Naphthaldehyde  (cytosol)
   Genes: QQR29307_1

15. (2-naphthyl)methanol:NAD+ oxidoreductase, EC 1.1.1.1
   NAD + (2-Naphthyl)methanol <=> H+ + NADH + 2-Naphthaldehyde  (cytosol)
   Genes: QQR29307_1

16. Trichloroethanol:NAD+ oxidoreductase, EC 1.1.1.1
   H+ + NADH + Chloral hydrate => H2O + NAD + Trichloroethanol  (cytosol)
   Genes: QQR29307_1

17. alcophosphamide:NAD+ oxidoreductase, EC 1.1.1.1
   H+ + NADH + Aldophosphamide <=> NAD + Alcophosphamide  (cytosol)
   Genes: QQR29307_1

18. 2-phenyl-1,3-propanediol monocarbamate:NAD+ oxidoreductase, EC 1.1.1.1
   NAD + 2-Phenyl-1,3-propanediol monocarbamate <=> H+ + NADH + 3-Carbamoyl-2-phenylpropionaldehyde  (cytosol)
   Genes: QQR29307_1

19. 4-hydroxy-5-phenyltetrahydro-1,3-oxazin-2-one:NAD+ oxidoreductase, EC 1.1.1.1
   NAD + 4-Hydroxy-5-phenyltetrahydro-1,3-oxazin-2-one <=> H+ + NADH + 5-Phenyl-1,3-oxazinane-2,4-dione  (cytosol)
   Genes: QQR29307_1

20. trans-3-Chloro-2-propene-1-ol:NAD+ oxidoreductase, EC 1.1.1.1
   NAD + trans-3-Chloro-2-propene-1-ol <=> H+ + NADH + 3-Chloroallyl aldehyde  (cytosol)
   Genes: QQR29307_1

21. cis-3-Chloro-2-propene-1-ol:NAD+ oxidoreductase, EC 1.1.1.1
   NAD + cis-3-Chloro-2-propene-1-ol <=> H+ + NADH + cis-3-Chloroallyl aldehyde  (cytosol)
   Genes: QQR29307_1

Subsystem: L-isoleucine degradation II